One subsystem of AGORA2 Acinetobacter baumannii AB TG2031, a genome-scale metabolic model of Acinetobacter baumannii AB TG2031, version 2.01: 3 reactions and 2 genes.

reaction | equation | compartment | EC | gene rule | PMID
Dimethylallyltranstransferase | Dimethylallyl diphosphate + Isopentenyl diphosphate => Geranyl diphosphate + Diphosphate | cytosol | 2.5.1.1 | unknown genes and B777_RS0104350 | -
Geranyltranstransferase | Geranyl diphosphate + Isopentenyl diphosphate => Farnesyl diphosphate + Diphosphate | cytosol | 2.5.1.10 | unknown gene and B777_RS0104350 and unknown genes | -
Farnesyltranstransferase (Trans, Trans, Cis-Geranylgeranyl Diphosphate-Generating) | Farnesyl diphosphate + Isopentenyl diphosphate => Diphosphate + trans,trans,cis-Geranylgeranyl diphosphate | cytosol | 2.5.1.- | B777_RS0107485 | -

Genes: B777_RS0104350, B777_RS0107485

Subsystem: Cholesterol metabolism